KBase model GCF_000093165.1: Oxidative Phosphorylation
Organism: Blattabacterium sp. (Periplaneta americana) str. BPLAN
4 reactions and 4 genes.
The model file names no subsystems; reactions are grouped by the subsystem or pathway that their identifiers have in BiGG, VMH, KEGG or MetaCyc, so a group may be only a fragment of its pathway.

- FADH2 + Ubiquinone-8 -> FAD + H+ + Ubiquinol-8 in the cytosol. succinate dehyrdogenase, encoded by BPLAN_RS02430 and BPLAN_RS02435.
- NADH + H+ + 2-Demethylmenaquinone 8 -> NAD + 2-Demethylmenaquinol 8 in the cytosol. quinone reductase (EC 1.6.5.2, 1.6.5.3), encoded by BPLAN_RS02235.
- NADH + H+ + Menaquinone 8 -> NAD + Menaquinol 8 in the cytosol. NADH dehydrogenase (menaquinone-8 & 0 protons) (EC 1.6.5.3), encoded by BPLAN_RS02235.
- 0.5 O2 [cytosol] + 2 H+ [cytosol] + Menaquinol 8 [cytosol] -> H2O [cytosol] + 2 H+ [extracellular space] + Menaquinone 8 [cytosol]. cytochrome oxidase bd (menaquinol-8: 2 protons), encoded by BPLAN_RS02440.

Genes: BPLAN_RS02430, BPLAN_RS02435, BPLAN_RS02235, BPLAN_RS02440